Cardiolipin Biosynthesis CL(i-15:0/i-15:0/16:0/23:0) (SMP0566303)

Organism: Bos taurus
Category: Metabolite Pathway / Metabolic
Propagated by homology from SMP0435504

Summary:
Cardiolipin (CL) is an important component of the inner mitochondrial membrane where it constitutes about 20% of the total lipid composition. It is essential for the optimal function of numerous enzymes that are involved in mitochondrial energy metabolism (Wikipedia). Cardiolipin biosynthesis occurs mainly in the mitochondria, but there also exists an alternative synthesis route for CDP-diacylglycerol that takes place in the endoplasmic reticulum. This second route may supplement this pathway. All membrane-localized enzymes are coloured dark green in the image. First, dihydroxyacetone phosphate (or glycerone phosphate) from glycolysis is used by the cytosolic enzyme glycerol-3-phosphate dehydrogenase [NAD(+)] to synthesize sn-glycerol 3-phosphate. Second, the mitochondrial outer membrane enzyme glycerol-3-phosphate acyltransferase esterifies an acyl-group to the sn-1 position of sn-glycerol 3-phosphate to form 1-acyl-sn-glycerol 3-phosphate (lysophosphatidic acid or LPA). Third, the enzyme 1-acyl-sn-glycerol-3-phosphate acyltransferase converts LPA into phosphatidic acid (PA or 1,2-diacyl-sn-glycerol 3-phosphate) by esterifying an acyl-group to the sn-2 position of the glycerol backbone. PA is then transferred to the inner mitochondrial membrane to continue cardiolipin synthesis. Fourth, magnesium-dependent phosphatidate cytidylyltransferase catalyzes the conversion of PA into CDP-diacylglycerol. Fifth, CDP-diacylglycerol--glycerol-3-phosphate 3-phosphatidyltransferase synthesizes phosphatidylglycerophosphate (PGP). Sixth, phosphatidylglycerophosphatase and protein-tyrosine phosphatase dephosphorylates PGP to form phosphatidylglycerol (PG). Last, cardiolipin synthase catalyzes the synthesis of cardiolipin by transferring a phosphatidyl group from a second CDP-diacylglycerol to PG. It requires a divalent metal cation cofactor.

Proteins:
Glycerol-3-phosphate dehydrogenase [NAD(+)], cytoplasmic (GPD1, Q5EA88); Glycerol-3-phosphate dehydrogenase [NAD(+)], cytoplasmic (GPD1, Q2HJE6); Phosphatidate cytidylyltransferase 2 (CDS2, A0JNC1); CDP-diacylglycerol--glycerol-3-phosphate 3-phosphatidyltransferase, mitochondrial (PGS1, Q2KJ28); Glycerol-3-phosphate acyltransferase; 1-Acyl-sn-glycerol-3-phosphate acyltransferase epsilon; Phosphatidylglycerophosphatase and protein-tyrosine phosphatase 1; Cardiolipin synthase

Genes in the diagram:
GPAM, AGPAT4, PTPMT1, CRLS1

Metabolites:
CDP-DG(i-15:0/i-15:0); Coenzyme A; Cytidine monophosphate; Cytidine triphosphate; Dihydroxyacetone phosphate; Glycerol 3-phosphate; Hydrogen Ion; Isopentadecanoyl-CoA; LysoPA(i-15:0/0:0); NAD; NADH; PA(i-15:0/i-15:0); PG(16:0/16:0); Phosphate; Pyrophosphate; Water

Reactions among these elements:
1. Dihydroxyacetone phosphate + NADH => Glycerol 3-phosphate + NAD; enzyme: Glycerol-3-phosphate dehydrogenase [NAD(+)], cytoplasmic (GPD1)
2. Isopentadecanoyl-CoA + Glycerol 3-phosphate => Coenzyme A + LysoPA(i-15:0/0:0); enzyme: Glycerol-3-phosphate acyltransferase

References:
PMID 16305752, PMID 16276094, PMID 19393038